Fatty acid synthesis in an organism or community that the file does not name
Subsystem of R. opacus model A (LBLQMM/RhodococcusGSM), a genome-scale metabolic model of an organism or community that the file does not name. It holds 21 reactions and 7 genes.
The model file names no subsystems; reactions are grouped by the subsystem or pathway that their identifiers have in BiGG, VMH, KEGG or MetaCyc, so a group may be only a fragment of its pathway.

reaction | equation | compartment | EC | gene rule | PMID
C100SN: Fatty acid biosynthesis (n-C10:0) | Acetoacetyl-ACP + 11 H+ + 3 Malonyl-[acyl-carrier protein] + 8 Nicotinamide adenine dinucleotide phosphate - reduced -> 3 Acyl carrier protein + 3 CO2 + Decanoyl-ACP (n-C10:0ACP) + 4 H2O + 8 Nicotinamide adenine dinucleotide phosphate | cytosol | - | WP_005239602.1 or (WP_005239602.1 and WP_025433357.1) | -
FASC120ACP: Fatty acid biosynthesis (n-C12:0) | Decanoyl-ACP (n-C10:0ACP) + 3 H+ + Malonyl-[acyl-carrier protein] + 2 Nicotinamide adenine dinucleotide phosphate - reduced -> Acyl carrier protein + CO2 + Dodecanoyl-ACP (n-C12:0ACP) + H2O + 2 Nicotinamide adenine dinucleotide phosphate | cytosol | - | WP_005239602.1 or (WP_005239602.1 and WP_025433357.1) | -
FASC140ACP: Fatty acid biosynthesis (n-C14:0) | Dodecanoyl-ACP (n-C12:0ACP) + 3 H+ + Malonyl-[acyl-carrier protein] + 2 Nicotinamide adenine dinucleotide phosphate - reduced -> Acyl carrier protein + CO2 + H2O + Myristoyl-ACP (n-C14:0ACP) + 2 Nicotinamide adenine dinucleotide phosphate | cytosol | - | WP_005239602.1 or (WP_005239602.1 and WP_025433357.1) | -
FASC160ACP: Fatty acid biosynthesis (n-C16:0) | 3 H+ + Malonyl-[acyl-carrier protein] + Myristoyl-ACP (n-C14:0ACP) + 2 Nicotinamide adenine dinucleotide phosphate - reduced -> Acyl carrier protein + CO2 + H2O + 2 Nicotinamide adenine dinucleotide phosphate + Palmitoyl-ACP (n-C16:0ACP) | cytosol | - | WP_005239602.1 or (WP_005239602.1 and WP_025433357.1) | -
FASC180ACP: Fatty acid biosynthesis (n-C18:0) | 3 H+ + Malonyl-[acyl-carrier protein] + 2 Nicotinamide adenine dinucleotide phosphate - reduced + Palmitoyl-ACP (n-C16:0ACP) -> Acyl carrier protein + CO2 + H2O + 2 Nicotinamide adenine dinucleotide phosphate + Octadecanoyl-ACP (n-C18:0ACP) | cytosol | - | WP_005239602.1 or (WP_005239602.1 and WP_025433357.1) | -
FASC200ACP: Fatty acid biosynthesis (n-C20:0) | 3 H+ + Malonyl-[acyl-carrier protein] + 2 Nicotinamide adenine dinucleotide phosphate - reduced + Octadecanoyl-ACP (n-C18:0ACP) -> Acyl carrier protein + CO2 + H2O + 2 Nicotinamide adenine dinucleotide phosphate + Eicosanoyl-ACP (n-C20:0) | cytosol | - | WP_005239602.1 or (WP_005239602.1 and WP_025433357.1) | -
FASC181ACP: Fatty acid biosynthesis (n-C18:1) | 2 H+ + Malonyl-[acyl-carrier protein] + Nicotinamide adenine dinucleotide phosphate - reduced + Palmitoyl-ACP (n-C16:0ACP) -> Acyl carrier protein + CO2 + H2O + Nicotinamide adenine dinucleotide phosphate + Cis-octadec-11-enoyl-[acyl-carrier protein] (n-C18:1) | cytosol | - | WP_005239602.1 or (WP_005239602.1 and WP_025433357.1) | -
KAS_HP2: KAS HP2 | 2 H+ + Malonyl-[acyl-carrier protein] + Nicotinamide adenine dinucleotide phosphate - reduced + Palmitoyl-ACP (n-C16:0ACP) -> (R)-3-Hydroxyoctadecanoyl-[acyl-carrier protein] + Acyl carrier protein + CO2 + Nicotinamide adenine dinucleotide phosphate | cytosol | - | WP_005239602.1 or WP_005244469.1 or (WP_005239602.1 and WP_025433357.1) | -
FASC161ACP: Fatty acid biosynthesis (n-C16:1) | 2 H+ + Malonyl-[acyl-carrier protein] + Myristoyl-ACP (n-C14:0ACP) + Nicotinamide adenine dinucleotide phosphate - reduced -> Acyl carrier protein + CO2 + H2O + Cis-hexadec-9-enoyl-[acyl-carrier protein] (n-C16:1) + Nicotinamide adenine dinucleotide phosphate | cytosol | - | WP_005239602.1 or (WP_005239602.1 and WP_025433357.1) | -
KAS_HP: KAS HP | 2 H+ + Malonyl-[acyl-carrier protein] + Myristoyl-ACP (n-C14:0ACP) + Nicotinamide adenine dinucleotide phosphate - reduced -> R-3-hydroxypalmitoyl-[acyl-carrier protein] + Acyl carrier protein + CO2 + Nicotinamide adenine dinucleotide phosphate | cytosol | - | WP_005239602.1 or (WP_005239602.1 and WP_025433357.1) | -
FASC141ACP: Fatty acid biosynthesis (n-C14:1) | Dodecanoyl-ACP (n-C12:0ACP) + 2 H+ + Malonyl-[acyl-carrier protein] + Nicotinamide adenine dinucleotide phosphate - reduced -> Acyl carrier protein + CO2 + H2O + Nicotinamide adenine dinucleotide phosphate + Cis-tetradec-7-enoyl-[acyl-carrier protein] (n-C14:1) | cytosol | - | WP_005239602.1 or (WP_005239602.1 and WP_025433357.1) | -
C180SN | Acetoacetyl-ACP + 23 H+ + 7 Malonyl-[acyl-carrier protein] + 16 Nicotinamide adenine dinucleotide phosphate - reduced -> 7 Acyl carrier protein + 7 CO2 + 8 H2O + 16 Nicotinamide adenine dinucleotide phosphate + Octadecanoyl-ACP (n-C18:0ACP) | cytosol | - | WP_005244469.1 | -
KAS1: B-ketoacyl synthetase (Iso-C14:0) | 14 H+ + 5 Malonyl-CoA + 10 Nicotinamide adenine dinucleotide phosphate - reduced + Isobutyryl-CoA -> 5 CO2 + 6 Coenzyme A + 4 H2O + 10 Nicotinamide adenine dinucleotide phosphate + Fatty acid (Iso-C14:0) | cytosol | 2.3.1.41 | WP_005247960.1 or (WP_005245262.1 and WP_025432573.1) or (WP_005245262.1 and WP_143767456.1) | -
KAS11: B-ketoacyl synthetase (Iso-C17:0) | 17 H+ + 6 Malonyl-CoA + 12 Nicotinamide adenine dinucleotide phosphate - reduced + Isovaleryl-CoA -> 6 CO2 + 7 Coenzyme A + 5 H2O + 12 Nicotinamide adenine dinucleotide phosphate + Fatty acid (Iso-C17:0) | cytosol | 2.3.1.41 | WP_005247960.1 or (WP_005245262.1 and WP_025432573.1) or (WP_005245262.1 and WP_143767456.1) | -
KAS12: B-ketoacyl synthetase (Anteiso-C17:0) | 17 H+ + 6 Malonyl-CoA + 12 Nicotinamide adenine dinucleotide phosphate - reduced + 2-Methylbutanoyl-CoA -> 6 CO2 + 7 Coenzyme A + 5 H2O + 12 Nicotinamide adenine dinucleotide phosphate + Fatty acid (Anteiso-C17:0) | cytosol | 2.3.1.41 | WP_005245262.1 or WP_005247960.1 or (WP_005245262.1 and WP_143767456.1) | -
KAS13: B-ketoacyl synthetase (octadecanoate) | Acetyl-CoA + 23 H+ + 8 Malonyl-CoA + 16 Nicotinamide adenine dinucleotide phosphate - reduced -> 8 CO2 + 9 Coenzyme A + 7 H2O + 16 Nicotinamide adenine dinucleotide phosphate + Octadecanoate (n-C18:0) | cytosol | 2.3.1.41 | WP_005247960.1 or (WP_005245262.1 and WP_025432573.1) or (WP_005245262.1 and WP_143767456.1) | -
KAS17: B-ketoacyl synthetase (n-C18:1) | Acetyl-CoA + 22 H+ + 8 Malonyl-CoA + 15 Nicotinamide adenine dinucleotide phosphate - reduced -> 8 CO2 + 9 Coenzyme A + 7 H2O + 15 Nicotinamide adenine dinucleotide phosphate + Octadecenoate (n-C18:1) | cytosol | - | WP_005247960.1 or (WP_005245262.1 and WP_025432573.1) or (WP_005245262.1 and WP_143767456.1) | -
KAS3: B-ketoacyl synthetase (Iso-C15:0) | 14 H+ + 5 Malonyl-CoA + 10 Nicotinamide adenine dinucleotide phosphate - reduced + Isovaleryl-CoA -> 5 CO2 + 6 Coenzyme A + 4 H2O + 10 Nicotinamide adenine dinucleotide phosphate + Fatty acid (Iso-C15:0) | cytosol | 2.3.1.41 | WP_005247960.1 or (WP_005245262.1 and WP_025432573.1) or (WP_005245262.1 and WP_143767456.1) | -
KAS4: B-ketoacyl synthetase (Anteiso-C15:0) | 14 H+ + 5 Malonyl-CoA + 10 Nicotinamide adenine dinucleotide phosphate - reduced + 2-Methylbutanoyl-CoA -> 5 CO2 + 6 Coenzyme A + 4 H2O + 10 Nicotinamide adenine dinucleotide phosphate + Fatty acid (Anteiso-C15:0) | cytosol | 2.3.1.41 | WP_005247960.1 or (WP_005245262.1 and WP_025432573.1) or (WP_005245262.1 and WP_143767456.1) | -
KAS6: B-ketoacyl synthetase (Iso-C16:0) | 17 H+ + 6 Malonyl-CoA + 12 Nicotinamide adenine dinucleotide phosphate - reduced + Isobutyryl-CoA -> 6 CO2 + 7 Coenzyme A + 5 H2O + 12 Nicotinamide adenine dinucleotide phosphate + Fatty acid (iso-C16:0) | cytosol | 2.3.1.41 | WP_005247960.1 or (WP_005245262.1 and WP_025432573.1) or (WP_005245262.1 and WP_143767456.1) | -
KAS7: B-ketoacyl synthetase (n-C16:1) | Acetyl-CoA + 19 H+ + 7 Malonyl-CoA + 13 Nicotinamide adenine dinucleotide phosphate - reduced -> 7 CO2 + 8 Coenzyme A + 6 H2O + Hexadecenoate (n-C16:1) + 13 Nicotinamide adenine dinucleotide phosphate | cytosol | - | WP_005247960.1 or (WP_005245262.1 and WP_025432573.1) or (WP_005245262.1 and WP_143767456.1) | -